Reactions with no subsystem in an organism or community that the file does not name
Subsystem of Ecoli.tcds.top3.gramNegN.cim8.manual (NoraBeier/cAAMsGEMs_of_SIHUMIx), a genome-scale metabolic model of an organism or community that the file does not name. It holds 8 reactions and 11 genes.

reaction | equation | compartment | EC | gene rule | PMID
Acyl-CoA dehydrogenase (decanoyl-CoA) | Decanoyl-CoA (n-C10:0CoA) + Nicotinamide adenine dinucleotide → Trans-Dec-2-enoyl-CoA + H+ + Nicotinamide adenine dinucleotide - reduced | cytosol | 1.3.99.3 | lcl_U00096_3_prot_AAC73325_2_217 | -
Acyl-CoA dehydrogenase (dodecanoyl-CoA) | Dodecanoyl-CoA (n-C12:0CoA) + Nicotinamide adenine dinucleotide → Trans-Dodec-2-enoyl-CoA + H+ + Nicotinamide adenine dinucleotide - reduced | cytosol | - | lcl_U00096_3_prot_AAC73325_2_217 | -
Alcohol dehydrogenase  forward rxn  ethanol   acetaldehyde | Ethanol + Pyrroloquinoline-quinone → Acetaldehyde + Reduced pyrroloquinoline-quinone | periplasm | - | - | -
Flavodoxin reductase (NADPH) | Flavodoxin (oxidized) - obsolete + H+ + Nicotinamide adenine dinucleotide phosphate - reduced → Flavodoxin (reduced) - obsolete + Nicotinamide adenine dinucleotide phosphate | cytosol | 1.19.1.1 | lcl_U00096_3_prot_AAC73778_1_664 or lcl_U00096_3_prot_AAC76906_1_3844 or (lcl_U00096_3_prot_AAC73778_1_664 and lcl_U00096_3_prot_AAC76906_1_3844) or (lcl_U00096_3_prot_AAC75933_1_2839 and lcl_U00096_3_prot_AAC76906_1_3844) | -
Glutaredoxin reductase | Glutaredoxin (oxidized) + 2 Reduced glutathione → Glutaredoxin (reduced) + Oxidized glutathione | cytosol | 1.8.4.2 | lcl_U00096_3_prot_AAC73936_1_824 or lcl_U00096_3_prot_AAC74148_1_1036 or lcl_U00096_3_prot_AAC74726_1_1645 or lcl_U00096_3_prot_AAC76634_1_3542 | -
NADH peroxidase | Hydrogen peroxide + H+ + Nicotinamide adenine dinucleotide - reduced → 2 H2O + Nicotinamide adenine dinucleotide | cytosol | 1.11.1.1 | lcl_U00096_3_prot_AAC73706_1_597 and lcl_U00096_3_prot_AAC73707_2_598 | -
Phosphonate hydrogenase (periplasm) | H2O + Phosphonate → Hydrogen + Phosphate | periplasm | - | lcl_U00096_3_prot_AAC73486_2_375 | -
Biomass reaction | 0.000223 10-Formyltetrahydrofolate [cytosol] + 0.513689 L-Alanine [cytosol] + 0.000223 S-Adenosyl-L-methionine [cytosol] + 0.295792 L-Arginine [cytosol] + 0.241055 L-Asparagine [cytosol] + 0.241055 L-Aspartate [cytosol] + 54.1248 ATP [cytosol] + 0.005205 Calcium [cytosol] + 0.005205 Chloride [cytosol] + 0.000576 Coenzyme A [cytosol] + 0.0001 Co2+ [cytosol] + 0.133508 CTP [cytosol] + 0.000709 Copper [cytosol] + 0.09158 L-Cysteine [cytosol] + 0.026166 DATP [cytosol] + 0.027017 DCTP [cytosol] + 0.027017 DGTP [cytosol] + 0.026166 DTTP [cytosol] + 0.000223 Flavin adenine dinucleotide oxidized [cytosol] + 0.006715 Fe2+ [cytosol] + 0.007808 Iron (Fe3+) [cytosol] + 0.26316 L-Glutamine [cytosol] + 0.26316 L-Glutamate [cytosol] + 0.612638 Glycine [cytosol] + 0.215096 GTP [cytosol] + 48.6015 H2O [cytosol] + 0.094738 L-Histidine [cytosol] + 0.290529 L-Isoleucine [cytosol] + 0.195193 Potassium [cytosol] + 0.019456 KDO(2)-lipid IV(A) [periplasm] + 0.450531 L-Leucine [cytosol] + 0.343161 L-Lysine [cytosol] + 0.153686 L-Methionine [cytosol] + 0.008675 Magnesium [cytosol] + 0.000223 5,10-Methylenetetrahydrofolate [cytosol] + 0.000691 Manganese [cytosol] + 0.0001 Menaquinol 8 [cytosol] + 0.013894 Two disacharide linked murein units, pentapeptide crosslinked tetrapeptide (A2pm->D-ala) (middle of chain) [periplasm] + 0.001831 Nicotinamide adenine dinucleotide [cytosol] + 0.000447 Nicotinamide adenine dinucleotide phosphate [cytosol] + 0.017868 Phosphatidylethanolamine (dihexadecanoyl, n-C16:0) [cytosol] + 0.045946 Phosphatidylethanolamine (dihexadecanoyl, n-C16:0) [periplasm] + 0.054154 Phosphatidylethanolamine (dihexadec-9enoyl, n-C16:1) [cytosol] + 0.02106 Phosphatidylethanolamine (dihexadec-9enoyl, n-C16:1) [periplasm] + 0.185265 L-Phenylalanine [cytosol] + 0.000223 Protoheme [cytosol] + 0.221055 L-Proline [cytosol] + 0.000223 Pyridoxal 5'-phosphate [cytosol] + 0.000223 Riboflavin [cytosol] + 0.215792 L-Serine [cytosol] + 0.000223 Siroheme [cytosol] + 0.004338 Sulfate [cytosol] + 0.000223 5,6,7,8-Tetrahydrofolate [cytosol] + 0.000223 Thiamine diphosphate [cytosol] + 0.253687 L-Threonine [cytosol] + 0.056843 L-Tryptophan [cytosol] + 0.137896 L-Tyrosine [cytosol] + 0.144104 UTP [cytosol] + 0.423162 L-Valine [cytosol] + 0.000341 Zinc [cytosol] + 2e-06 Biotin [cytosol] → 53.95 ADP [cytosol] + 53.95 H+ [cytosol] + 53.9457 Phosphate [cytosol] + 0.773903 Diphosphate [cytosol] + 0.000223 FMN [cytosol] | several | - | - | -

Genes: lcl_U00096_3_prot_AAC73325_2_217, lcl_U00096_3_prot_AAC73778_1_664, lcl_U00096_3_prot_AAC76906_1_3844, lcl_U00096_3_prot_AAC75933_1_2839, lcl_U00096_3_prot_AAC73936_1_824, lcl_U00096_3_prot_AAC74148_1_1036, lcl_U00096_3_prot_AAC74726_1_1645, lcl_U00096_3_prot_AAC76634_1_3542, lcl_U00096_3_prot_AAC73706_1_597, lcl_U00096_3_prot_AAC73707_2_598, lcl_U00096_3_prot_AAC73486_2_375